AGORA2 Escherichia coli EC1849: Vitamin B6 metabolism
Organism: Escherichia coli EC1849
15 reactions and 21 genes.

reaction | equation | compartment | EC | gene rule | PMID
E4PD: Erythrose 4-phosphate dehydrogenase | D-Erythrose 4-phosphate + Water + Nicotinamide adenine dinucleotide <-> 4-Phospho-D-erythronate + 2 proton + Nicotinamide adenine dinucleotide - reduced | cytosol | 1.2.1.72 | (BD85_RS16290 or BD85_RS14485) or (WP_000218480.1 or BD85_RS07905) | -
PERD: Erythronate 4-phosphate (4per) dehydrogenase | 4-Phospho-D-erythronate + Nicotinamide adenine dinucleotide <-> proton + Nicotinamide adenine dinucleotide - reduced + 2-Oxo-3-hydroxy-4-phosphobutanoate | cytosol | 1.1.1.290 | 1005544.3.2977_3.peg | -
OHPBAT: O-Phospho-4-hydroxy-L-threonine:2-oxoglutarate aminotransferase | L-glutamate + 2-Oxo-3-hydroxy-4-phosphobutanoate <-> 2-Oxoglutarate + O-Phospho-4-hydroxy-L-threonine | cytosol | 2.6.1.52 | 1005544.3.1013.peg | -
4HTHRS: 4-Hydroxy-L-threonine synthase | Water + O-Phospho-4-hydroxy-L-threonine -> 4-Hydroxy-L-threonine + hydrogenphosphate | cytosol | 4.2.3.1 | WP_000781063.1 or BD85_RS00375 | -
PHTHRDH: NAD-dependent threonine 4-phosphate dehydrogenase | Nicotinamide adenine dinucleotide + O-Phospho-4-hydroxy-L-threonine <-> 2-Amino-3-oxo-4-phosphonooxybutyrate + proton + Nicotinamide adenine dinucleotide - reduced | cytosol | 1.1.1.262 | 1005544.3.40_6.peg | -
AMOPBHL: 4-hydroxythreonine-4-phosphate dehydrogenase | 2-Amino-3-oxo-4-phosphonooxybutyrate + proton -> 3-Amino-2-oxopropyl phosphate + Carbon dioxide | cytosol | 1.1.1.262 | BD85_RS24655 or WP_000241259.1 | -
PDX5PSYN: pyridoxine 5-phosphate synthase | 3-Amino-2-oxopropyl phosphate + 1-deoxy-D-xylulose 5-phosphate -> 2 Water + proton + Pyridoxine 5-phosphate + hydrogenphosphate | cytosol | 2.6.99.2 | 1005544.3.3286.peg | -
PDX5PO: Pyridoxine 5-Phosphate Oxidase | O2 + Pyridoxine 5-phosphate -> Hydrogen peroxide + Pyridoxal 5-phosphate | cytosol | 1.4.3.5 | 1005544.3.2064.peg | -
PYDXPP: Pyridoxal 5-Phosphate Phosphatase | Water + Pyridoxal 5-phosphate -> hydrogenphosphate + Pyridoxal | cytosol | 3.1.3.74 | 1005544.3.814_16.peg | -
PYDXK: Pyridoxal Kinase | ATP + Pyridoxal -> ADP + proton + Pyridoxal 5-phosphate | cytosol | 2.7.1.35 | 1005544.3.2062_11.peg or 1005544.3.3138_11.peg | -
PDX5PO2: pyridoxine 5-phosphate oxidase (anaerboic | Nicotinamide adenine dinucleotide + Pyridoxine 5-phosphate -> proton + Nicotinamide adenine dinucleotide - reduced + Pyridoxal 5-phosphate | cytosol | 1.4.3.5 | - | -
POTOR: 4-(phosphonooxy)threonine:NAD oxidoreductase | Nicotinamide adenine dinucleotide + O-Phospho-4-hydroxy-L-threonine <-> 3-Amino-2-oxopropyl phosphate + Carbon dioxide + Nicotinamide adenine dinucleotide - reduced | cytosol | - | BD85_RS24655 or WP_000241259.1 | -
PYDAMK: Pyridoxamine Kinase | ATP + Pyridoxamine -> ADP + proton + Pyridoxamine 5-phosphate | cytosol | 2.7.1.35 | (BD85_RS15185 or BD85_RS10250) or (WP_000241671.1 or BD85_RS00380) | -
PYAM5POr: Pyridoxamine 5-Phosphate Oxidase | Water + O2 + Pyridoxamine 5-phosphate -> Hydrogen peroxide + Ammonium + Pyridoxal 5-phosphate | cytosol | 1.4.3.5 | BD85_RS15175 | -
PYDXNK: Pyridoxine Kinase | ATP + Pyridoxine -> ADP + proton + Pyridoxine 5-phosphate | cytosol | 2.7.1.35 | (BD85_RS10250 or BD85_RS15185) or (WP_000241671.1 or BD85_RS00380) | -

Genes: WP_000781063.1, BD85_RS00375, BD85_RS24655, WP_000241259.1, BD85_RS16290, BD85_RS14485, WP_000218480.1, BD85_RS07905, 1005544.3.1013.peg, 1005544.3.2064.peg, 1005544.3.3286.peg, 1005544.3.2977_3.peg, 1005544.3.40_6.peg, BD85_RS15175, BD85_RS15185, BD85_RS10250, WP_000241671.1, BD85_RS00380, 1005544.3.2062_11.peg, 1005544.3.3138_11.peg, 1005544.3.814_16.peg